1249615.4 (emmamglass/PATHGENN): Arginine and proline metabolism
Organism: Mycobacterium tuberculosis K
28 reactions and 36 genes.
The model file names no subsystems; reactions are grouped by the subsystem or pathway that their identifiers have in BiGG, VMH, KEGG or MetaCyc, so a group may be only a fragment of its pathway.
Gene identifiers with a prefix, such as mte:CCDC5079_1098, appear to be sequence matches in KEGG and can belong to other species.

1. L-erythro-4-Hydroxyglutamate:NAD+ oxidoreductase (rxn03424_c), EC 1.5.1.12, 1.5.99.8
   4-Hydroxy-L-glutamate + NADH + 2 H+ <=> L-4-Hydroxyglutamatesemialdehyde + H2O + NAD  (cytosol)
   Genes: mte:CCDC5079_1098 or psl:Psta_0870

2. N4-Acetylaminobutanal:NAD+ oxidoreductase (rxn33696_c), EC 1.2.1.3
   N4-Acetylaminobutanal + H2O + NAD <=> 4-Acetamidobutanoate + NADH + 2 H+  (cytosol)
   Genes: mtu:Rv0147 or mte:CCDC5079_0710 or mte:CCDC5079_0208

3. 4-Aminobutyraldehyde:NAD+ oxidoreductase (rxn33132_c), EC 1.2.1.3
   4-Aminobutanal + H2O + NADP <=> GABA + NADPH + 2 H+  (cytosol)
   Genes: mtu:Rv0147 or mte:CCDC5079_0710 or mte:CCDC5079_0208

4. 1-pyrroline dehydrogenase (rxn30209_c), EC 1.2.1.-, 1.2.1.19, 1.2.1.3
   H2O + NAD + 4-Aminobutanal <=> NADH + 2 H+ + GABA  (cytosol)
   Genes: mtu:Rv0147 or mte:CCDC5079_0710 or mte:CCDC5079_0208

5. Urea-1-carboxylate amidohydrolase (rxn00002_c), EC 3.5.1.54
   Allophanate + H2O + 3 H+ => 2 CO2 + 2 NH3  (cytosol)
   Genes: ndp:E2C04_14660 or acb:A1S_1269

6. Creatinine amidohydrolase (rxn01374_c), EC 3.5.2.10
   Creatinine + H2O <=> Creatine  (cytosol)
   Genes: mte:CCDC5079_0646

7. 4-Guanidinobutanamide amidohydrolase (rxn38142_c), EC 3.5.1.4
   4-Guanidinobutanamide + H2O => 4-Guanidinobutanoate + NH3  (cytosol)
   Genes: mtg:MRGA327_20835 or mtu:Rv1263 or mtu:Rv2363 or lagg:B0E33_10030 or vei:Veis_0353

8. HPROa (rxn30397_c), EC 1.5.1.2
   trans-4-Hydroxy-L-proline + NAD <=> 3-Hydroxy-L-1-pyrroline-5-carboxylate + NADH + 2 H+  (cytosol)
   Genes: acij:JS278_00711 or mtu:Rv0500

9. L-hydroxyproline dehydrogenase (NADP) (rxn30398_c), EC 1.5.1.2
   NADP + trans-4-Hydroxy-L-proline <=> NADPH + 2 H+ + 3-Hydroxy-L-1-pyrroline-5-carboxylate  (cytosol)
   Genes: acij:JS278_00711 or mtu:Rv0500

10. cis-4-Hydroxy-D-proline:oxygen oxidoreductase (deaminating) (rxn02946_c), EC 1.4.3.3
   cis-4-Hydroxy-D-proline + O2 => 1-Pyrroline-4-hydroxy-2-carboxylate + H2O2 + H+  (cytosol)
   Genes: mtu:Rv1905c

11. ARGDC (rxn35371_c), EC 4.1.1.19
   L-Arginine + H+ <=> Agmatine + CO2  (cytosol)
   Genes: mtu:Rv2531c

12. ARGININE-DEIMINASE-RXN (rxn33448_c), EC 3.5.3.6
   H2O + L-Arginine => Citrulline + NH3  (cytosol)
   Genes: mtu:Rv1001

13. 5-Aminopentanoate:lipoate oxidoreductase (cyclizing) (rxn15368_c), EC 1.21.4.1
   (R)-Lipoic acid + 5-Aminopentanoate <=> Dihydrolipoate + D-Proline  (cytosol)
   Genes: mtg:MRGA327_06630 or mtu:Rv0926c or mdu:MDUV_00200

14. D-Proline:oxygen oxidoreductase (deaminating) (rxn02071_c), EC 1.4.3.3
   D-Proline + O2 => 1-Pyrroline-2-carboxylate + H2O2  (cytosol)
   Genes: mtu:Rv1905c

15. 2-N-acetyl-L-ornithine:2-oxoglutarate 5-aminotransferase (rxn30089_c), EC 2.6.1.11
   2-Oxoglutarate + N-Acetylornithine <=> 2-Acetamido-5-oxopentanoate + L-Glutamate  (cytosol)
   Genes: mtu:Rv1655

16. L-Glutamate 5-semialdehyde:NAD+ oxidoreductase (rxn33820_c), EC 1.2.1.88, 1.5.1.12
   L-Glutamate5-semialdehyde + H2O + NAD <=> NADH + L-Glutamate + 2 H+  (cytosol)
   Genes: mte:CCDC5079_1098 or psl:Psta_0870

17. L-Ornithine:2-oxo-acid aminotransferase (rxn33315_c), EC 2.6.1.13
   Ornithine + 2-Oxoglutarate <=> L-Glutamate + L-Glutamate5-semialdehyde  (cytosol)
   Genes: mtv:RVBD_2322c or mshg:MSG_03305 or gbr:Gbro_1644

18. Amino-Acid N-Acetyltransferase (rxn33610_c), EC 2.3.1.1
   Acetyl-CoA + L-Glutamate => N-Acetyl-L-glutamate + CoA + H+  (cytosol)
   Genes: ade:Adeh_1022 or mtu:Rv2747 or mtu:Rv1653 or mbx:BCGT_0200

19. ACETYLGLUTKIN-RXN (rxn30332_c), EC 2.7.2.8
   ATP + N-Acetyl-L-glutamate <=> n-acetylglutamyl-phosphate + ADP  (cytosol)
   Genes: mtu:Rv1654

20. N-Acetyl-G-Glutamyl-Phosphate Reductase, Irreversible, Mitochondrial (rxn30339_c), EC 1.2.1.38
   NADPH + H+ + n-acetylglutamyl-phosphate <=> NADP + Phosphate + 2-Acetamido-5-oxopentanoate  (cytosol)
   Genes: mtn:ERDMAN_1819

21. 2-N-acetyl-L-ornithine:L-glutamate N-acetyltransferase (rxn38121_c), EC 2.3.1.35
   N-Acetylornithine + L-Glutamate <=> Ornithine + N-Acetyl-L-glutamate  (cytosol)
   Genes: mtu:Rv1653

22. L-Ornithine Ammonia-Lyase (Cyclizing; L-Proline-Forming) (rxn00471_c), EC 4.3.1.12
   Ornithine => L-Proline + NH3  (cytosol)
   Genes: car:cauri_1343

23. 1-pyrroline-5-carboxylate reductase (rxn38909_c), EC 1.5.1.2
   L-Proline + NADP <=> NADPH + 2 H+ + 1-Pyrroline-5-carboxylate  (cytosol)
   Genes: acij:JS278_00711 or mtu:Rv0500

24. 1-pyrroline-5-carboxylate reductase (rxn38910_c), EC 1.5.1.2
   NAD + L-Proline <=> NADH + 2 H+ + 1-Pyrroline-5-carboxylate  (cytosol)
   Genes: acij:JS278_00711 or mtu:Rv0500

25. Proline Racemase (rxn00933_c), EC 5.1.1.4
   L-Proline => D-Proline  (cytosol)
   Genes: hdi:HDIA_0807

26. Carbamoyl-phosphate:L-ornithine carbamoyltransferase (rxn28051_c), EC 2.1.3.3
   Ornithine + Carbamoylphosphate => Phosphate + H+ + Citrulline  (cytosol)
   Genes: mtu:Rv1656

27. ATP-L-glutamate 5-phosphotransferase (rxn38123_c), EC 2.7.2.11
   ATP + L-Glutamate <=> ADP + L-Glutamyl 5-phosphate  (cytosol)
   Genes: mte:CCDC5079_2253

28. Glutamate-5-Semialdehyde Dehydrogenase, Glyoxysome (rxn34567_c), EC 1.2.1.41
   L-Glutamyl 5-phosphate + NADPH + H+ => NADP + Phosphate + L-Glutamate5-semialdehyde  (cytosol)
   Genes: mtu:Rv2427c